sucrose biosynthesis III in an organism or community that the file does not name
Subsystem of Cecum.out.p_ctg.gfa.seq.fa.len.circular.fa.152 (ParkinsonLab/ChickenGIT_modeling), a genome-scale metabolic model of an organism or community that the file does not name. It holds 4 reactions and 1 gene.

reaction | equation | compartment | EC | gene rule | PMID
D-glucose-6-phosphate aldose-ketose-isomerase | D-glucose-6-phosphate <-> D-fructose-6-phosphate | cytosol | 5.3.1.9 | Cecum_out_p_ctg_gfa_seq_fa_len_circular__280568_281899 | -
beta-D-Glucose 6-phosphate ketol-isomerase | beta-D-Glucose 6-phosphate <-> D-fructose-6-phosphate | cytosol | 5.3.1.9 | Cecum_out_p_ctg_gfa_seq_fa_len_circular__280568_281899 | -
alpha-D-Glucose 6-phosphate ketol-isomerase | D-glucose-6-phosphate <-> beta-D-Glucose 6-phosphate | cytosol | 5.3.1.9 | Cecum_out_p_ctg_gfa_seq_fa_len_circular__280568_281899 | -
alpha-D-Glucose 6-phosphate ketol-isomerase | 6-O-phosphonato-alpha-D-glucopyranose <-> 6-O-phosphonato-beta-D-fructofuranose | cytosol | 5.3.1.9 | Cecum_out_p_ctg_gfa_seq_fa_len_circular__280568_281899 | -